One subsystem of SRR9220730.asm1 (Gibbons-Lab/2021_microbiome_course_data), a genome-scale metabolic model of an organism or community that the file does not name: 83 reactions and 44 genes.
The model file names no subsystems; reactions are grouped by the subsystem or pathway that their identifiers have in BiGG, VMH, KEGG or MetaCyc, so a group may be only a fragment of its pathway.

- Adenine + H2O + H+ => Hypoxanthine + Ammonium in the cytosol. Adenine deaminase (EC 3.5.4.2), encoded by k141_71_32.
- Hypoxanthine + 5-Phospho-alpha-D-ribose 1-diphosphate => IMP + Diphosphate in the cytosol. Hypoxanthine phosphoribosyltransferase (Hypoxanthine) (EC 2.4.2.8), encoded by k141_30_126.
- Inosine + Phosphate <=> Hypoxanthine + Alpha-D-Ribose 1-phosphate in the cytosol. Purine-nucleoside phosphorylase (Inosine) (EC 2.4.2.1, 2.4.2.15), no gene assigned.
- Deoxyinosine + Phosphate <=> 2-Deoxy-D-ribose 1-phosphate + Hypoxanthine in the cytosol. Purine-nucleoside phosphorylase (Deoxyinosine) (EC 2.4.2.1, 2.4.2.4), no gene assigned.
- Phosphate + Thymidine <=> 2-Deoxy-D-ribose 1-phosphate + Thymine in the cytosol. Thymidine phosphorylase (EC 2.4.2.2, 2.4.2.4), no gene assigned.
- Phosphate + Uridine <=> Alpha-D-Ribose 1-phosphate + Uracil in the cytosol. Pyrimidine-nucleoside phosphorylase (uracil) (EC 2.4.2.2, 2.4.2.3), no gene assigned.
- 5,6-dihydrouracil + NAD+ <=> H+ + NADH + Uracil in the cytosol. Dihydrouracil dehydrogenase (NAD) (EC 1.3.1.1), encoded by k141_23_14.
- 5-Phospho-alpha-D-ribose 1-diphosphate + Uracil => Diphosphate + UMP in the cytosol. Uracil phosphoribosyltransferase (EC 2.4.2.9), encoded by k141_28_15.
- ATP + UMP <=> ADP + UDP in the cytosol. UMP kinase (EC 2.7.4.14, 2.7.4.22, 2.7.4.4), encoded by k141_38_22 or k141_7_22 or (k141_38_22 and k141_7_22).
- AMP + ATP <=> 2 ADP in the cytosol. Adenylate kinase (EC 2.7.4.3), encoded by k141_30_48.
- AMP + GTP <=> ADP + GDP in the cytosol. Adentylate kinase (GTP) (EC 2.7.4.10, 2.7.4.4), encoded by k141_30_48.
- ATP => CAMP + Diphosphate in the cytosol. Adenylate cyclase (EC 4.6.1.1), encoded by k141_31_65.
- CAMP + H2O => AMP + H+ in the cytosol. 3',5'-cyclic-nucleotide phosphodiesterase (EC 3.1.4.17, 3.1.4.53), no gene assigned.
- Adenosine + ATP => ADP + AMP + H+ in the cytosol. Adenosine kinase (EC 2.7.1.20, 2.7.1.74), encoded by k141_30_48.
- ADPribose + H2O => AMP + 2 H+ + Alpha-D-Ribose 5-phosphate in the cytosol. ADPribose diphosphatase (EC 3.6.1.13), encoded by k141_61_14 or k141_71_11.
- Adenine + 5-Phospho-alpha-D-ribose 1-diphosphate => AMP + Diphosphate in the cytosol. Adenine phosphoribosyltransferase (EC 2.4.2.7, 2.4.2.8), encoded by k141_30_126 or k141_38_30.
- 2 ATP + H+ => P1,P4-Bis(5'-adenosyl) tetraphosphate + Diphosphate in the cytosol. Ap4A synthetase (EC 2.7.7), encoded by k141_30_97.
- P1,P4-Bis(5'-adenosyl) tetraphosphate + H2O => 2 ADP + 2 H+ in the cytosol. Ap4A hydrolase (EC 3.6.1.41), no gene assigned.
- ATP + H2O + H+ => ITP + Ammonium in the cytosol. ATP amine hydrolysis (spontaneous) (EC 3.5.4.17, 3.5.4.18), spontaneous (no gene).
- AMP + ITP <=> ADP + IDP in the cytosol. Adentylate kinase (ITP), encoded by k141_30_48.
- H2O + ITP => H+ + IMP + Diphosphate in the cytosol. Nucleoside triphosphate pyrophosphorylase (itp) (EC 3.6.1.-, 3.6.1.8, 3.6.1.9), encoded by k141_25_144 or k141_69_7.
- Cytosine + H2O + H+ => Ammonium + Uracil in the cytosol. Cytosine deaminase (EC 3.5.4.1), encoded by k141_16_6 or k141_50_28.
- ATP + CMP <=> ADP + CDP in the cytosol. Cytidylate kinase (CMP) (EC 2.7.4.14, 2.7.4.25), encoded by k141_38_22.
- ATP + CDP <=> ADP + CTP in the cytosol. Nucleoside-diphosphate kinase (ATP:CDP) (EC 2.7.4.6), encoded by k141_30_48.
- CTP + H2O => CDP + H+ + Phosphate in the cytosol. Nucleoside-triphosphatase (CTP) (EC 3.6.1.15, 3.6.1.5), encoded by k141_25_143.
- CDP + H+ + Phosphoenolpyruvate => CTP + Pyruvate in the cytosol. Pyruvate kinase(4) (EC 2.7.1.40), encoded by k141_71_12.
- CTP + H2O => CMP + H+ + Diphosphate in the cytosol. Nucleoside triphosphate pyrophosphorylase (ctp) (EC 3.6.1.65, 3.6.1.8, 3.6.1.9), encoded by k141_71_37.
- CTP + Reduced thioredoxin => DCTP + H2O + Oxidized thioredoxin in the cytosol. Ribonucleoside triphosphate reductase  CTP (EC 1.17.4.2), encoded by k141_33_14 or k141_43_57 or (k141_33_14 and k141_33_15).
- DCTP + H2O + H+ => DUTP + Ammonium in the cytosol. DCTP deaminase (EC 3.5.4.13), encoded by k141_16_2.
- DUTP + H2O => DUMP + H+ + Diphosphate in the cytosol. DUTP diphosphatase (EC 3.6.1.-, 3.6.1.23, 3.6.1.9), encoded by k141_25_144 or k141_65_30 or k141_69_7.
- DUMP + 5,10-Methylenetetrahydrofolate => 7,8-Dihydrofolate + DTMP in the cytosol. Thymidylate synthase (EC 2.1.1.45), encoded by k141_30_109.
- ATP + DTMP <=> ADP + DTDP in the cytosol. DTMP kinase (EC 2.7.4.12, 2.7.4.13, 2.7.4.9), encoded by k141_46_58.
- ATP + DTDP <=> ADP + DTTP in the cytosol. Nucleoside-diphosphate kinase (ATP:dTDP) (EC 2.7.4.6), encoded by k141_30_48.
- ATP + DUMP <=> ADP + DUDP in the cytosol. Uridylate kinase (dUMP) (EC 2.7.4.13, 2.7.4.4, 2.7.4.9), encoded by k141_38_22 or k141_46_58 or k141_7_22.
- ATP + DUDP <=> ADP + DUTP in the cytosol. Nucleoside-diphosphate kinase (ATP:dUDP) (EC 2.7.4.6), encoded by k141_30_48.
- ATP + DCDP <=> ADP + DCTP in the cytosol. Nucleoside-diphosphate kinase (ATP:dCDP) (EC 2.7.4.6), encoded by k141_30_48.
- DCTP + H2O => DCMP + H+ + Diphosphate in the cytosol. Nucleoside triphosphate pyrophosphorylase (dctp) (EC 3.6.1.12, 3.6.1.65, 3.6.1.9), encoded by k141_71_37.
- ATP + DCMP <=> ADP + DCDP in the cytosol. Cytidylate kinase (dCMP) (EC 2.7.4.13, 2.7.4.14, 2.7.4.25), encoded by k141_38_22.
- CTP + Flavodoxin (reduced) - obsolete => DCTP + Flavodoxin (oxidized) - obsolete + H2O in the cytosol. Ribonucleoside-triphosphate reductase (CTP) (flavodoxin), encoded by k141_33_14 or (k141_33_14 and k141_33_15).
- CDP + Reduced thioredoxin => DCDP + H2O + Oxidized thioredoxin in the cytosol. Ribonucleoside-diphosphate reductase (CDP) (EC 1.17.4.1), encoded by k141_43_57 or k141_63_5 or (k141_63_3 and k141_63_5) or (k141_63_3 and k141_63_5 and k141_63_6).
- CDP + Glutaredoxin (reduced) => DCDP + Glutaredoxin (oxidized) + H2O in the cytosol. Ribonucleoside-diphosphate reductase (CDP) (glutaredoxin), encoded by k141_63_3 and k141_63_5.
- ATP + DAMP <=> ADP + DADP in the cytosol. Deoxyadenylate kinase (EC 2.7.4.11, 2.7.4.13, 2.7.4.3), encoded by k141_30_48.
- ATP + DADP <=> ADP + DATP in the cytosol. Nucleoside-diphosphate kinase (ATP:dADP) (EC 2.7.4.6), encoded by k141_30_48.
- DATP + H2O + H+ => DITP(4-) + Ammonium in the cytosol. DATP amine hydrolysis (spontaneous), spontaneous (no gene).
- DITP(4-) + H2O => DIMP C10H12N4O7P + H+ + Diphosphate in the cytosol. Nucleoside triphosphate pyrophosphorylase (ditp) (EC 3.6.1.-, 3.6.1.66), encoded by k141_25_144 or k141_69_7.
- DIMP C10H12N4O7P + H2O => Deoxyinosine + Phosphate in the cytosol. 5'-nucleotidase (dIMP), no gene assigned.
- 2 GTP => Cyclic diguanosine monophosphate + 2 Diphosphate in the cytosol. Diguanylate cyclase, encoded by k141_25_110 or k141_25_111 or k141_50_1 or k141_50_7.
- GTP + 2 H2O => GMP + 2 H+ + 2 Phosphate in the cytosol. GTP diphosphohydrolase (EC 3.6.1.5), encoded by k141_65_31.
- ATP + GMP <=> ADP + GDP in the cytosol. Guanylate kinase (GMP:ATP) (EC 2.7.4.8), encoded by k141_59_38.
- GTP + H2O + H+ => Ammonium + XTP in the cytosol. GTP amine hydrolysis (spontaneous), spontaneous (no gene).
- H2O + XTP => H+ + Diphosphate + Xanthosine 5'-phosphate in the cytosol. Nucleoside triphosphate pyrophosphorylase (xtp) (EC 3.6.1.-, 3.6.1.66), encoded by k141_25_144 or k141_69_7.
- Guanine + H2O + H+ => Ammonium + Xanthine in the cytosol. Guanine deaminase (EC 3.5.4.3), encoded by k141_16_6.
- 5-Phospho-alpha-D-ribose 1-diphosphate + Xanthine => Diphosphate + Xanthosine 5'-phosphate in the cytosol. Xanthine phosphoribosyltransferase (EC 2.4.2.22, 2.4.2.8), encoded by k141_30_126 or k141_69_48.
- Guanine + 5-Phospho-alpha-D-ribose 1-diphosphate => GMP + Diphosphate in the cytosol. Guanine phosphoribosyltransferase (EC 2.4.2.22, 2.4.2.7, 2.4.2.8), encoded by k141_30_126 or k141_38_30.
- H2O + Inosine => Hypoxanthine + D-Ribose in the cytosol. Inosine hydrolase (EC 3.2.2.1, 3.2.2.2, 3.2.2.8), encoded by k141_24_9 or k141_25_119.
- 5-Phosphoguanylyl(3->5)guanosine + H2O => 2 GMP + H+ in the cytosol. Linear diguanylate phosphodiesterase, no gene assigned.
- ATP + GDP <=> ADP + GTP in the cytosol. Nucleoside-diphosphate kinase (ATP:GDP) (EC 2.7.4.6), encoded by k141_30_48.
- ATP + UDP <=> ADP + UTP in the cytosol. Nucleoside-diphosphate kinase (ATP:UDP) (EC 2.7.4.6), encoded by k141_30_48.
- H2O + UTP => H+ + Diphosphate + UMP in the cytosol. Nucleoside triphosphate pyrophosphorylase (utp) (EC 3.6.1.8, 3.6.1.9), encoded by k141_25_144 or k141_69_7.
- Reduced thioredoxin + UTP => DUTP + H2O + Oxidized thioredoxin in the cytosol. Ribonucleoside triphosphate reductase  UTP (EC 1.17.4.2), encoded by k141_33_14 or k141_43_57 or (k141_33_14 and k141_33_15).
- Flavodoxin (reduced) - obsolete + UTP => DUTP + Flavodoxin (oxidized) - obsolete + H2O in the cytosol. Ribonucleoside-triphosphate reductase (UTP) (flavodoxin), encoded by k141_33_14 or (k141_33_14 and k141_33_15).
- ATP + H+ + Nicotinate D-ribonucleotide <=> Deamino-NAD+ + Diphosphate in the cytosol. Nicotinate-nucleotide adenylyltransferase (EC 2.7.7.1, 2.7.7.18), encoded by k141_58_34.
- GTP + H2O => GDP + H+ + Phosphate in the cytosol. Nucleoside-triphosphatase (GTP) (EC 3.6.1.15, 3.6.1.5, 3.6.5.1, 3.6.5.2, 3.6.5.3, 3.6.5.4, 3.6.5.5, 3.6.5.6), encoded by k141_30_62 or k141_48_16 or k141_58_103 or (k141_58_102 and k141_58_103).
- GTP + H2O => GMP + H+ + Diphosphate in the cytosol. Nucleoside triphosphate pyrophosphorylase (gtp) (EC 3.6.1.-, 3.6.1.8, 3.6.1.9), encoded by k141_25_144 or k141_63_5 or k141_69_7.
- GTP + H2O => Guanosine + Inorganic triphosphate in the cytosol. Nucleoside triphosphate tripolyhydrolase, encoded by k141_58_154.
- H+ + Phosphoenolpyruvate + UDP => Pyruvate + UTP in the cytosol. Pyruvate kinase(2) (EC 2.7.1.40), encoded by k141_71_12.
- GDP + H+ + Phosphoenolpyruvate => GTP + Pyruvate in the cytosol. Pyruvate kinase(3) (EC 2.7.1.40), encoded by k141_71_12.
- ADP + Reduced thioredoxin => DADP + H2O + Oxidized thioredoxin in the cytosol. Ribonucleoside-diphosphate reductase (ADP) (EC 1.17.4.1), encoded by k141_43_57 or k141_63_5 or (k141_63_3 and k141_63_5) or (k141_63_3 and k141_63_5 and k141_63_6).
- ADP + Glutaredoxin (reduced) => DADP + Glutaredoxin (oxidized) + H2O in the cytosol. Ribonucleoside-diphosphate reductase (ADP) (glutaredoxin), encoded by k141_63_3 and k141_63_5.
- GDP + Reduced thioredoxin => DGDP + H2O + Oxidized thioredoxin in the cytosol. Ribonucleoside-diphosphate reductase (GDP) (EC 1.17.4.1), encoded by k141_43_57 or k141_63_5 or (k141_63_3 and k141_63_5) or (k141_63_3 and k141_63_5 and k141_63_6).
- ATP + DGMP <=> ADP + DGDP in the cytosol. Deoxyguanylate kinase (dGMP:ATP) (EC 2.7.4.12, 2.7.4.13, 2.7.4.8), encoded by k141_59_38.
- ATP + DGDP <=> ADP + DGTP in the cytosol. Nucleoside-diphosphate kinase (ATP:dGDP) (EC 2.7.4.6), encoded by k141_30_48.
- DGTP + H2O => DGMP + H+ + Diphosphate in the cytosol. Nucleoside triphosphate pyrophosphorylase (dgtp) (EC 3.6.1.-, 3.6.1.19, 3.6.1.9), encoded by k141_25_144 or k141_69_7.
- DGTP + H2O => Deoxyguanosine + Inorganic triphosphate in the cytosol. Nucleoside triphosphate tripolyhydrolase (EC 3.1.5.1), encoded by k141_58_154.
- GDP + Glutaredoxin (reduced) => DGDP + Glutaredoxin (oxidized) + H2O in the cytosol. Ribonucleoside-diphosphate reductase (GDP) (glutaredoxin), encoded by k141_63_3 and k141_63_5.
- Reduced thioredoxin + UDP => DUDP + H2O + Oxidized thioredoxin in the cytosol. Ribonucleoside-diphosphate reductase (UDP) (EC 1.17.4.1), encoded by k141_43_57 or k141_63_5 or (k141_63_3 and k141_63_5) or (k141_63_3 and k141_63_5 and k141_63_6).
- Glutaredoxin (reduced) + UDP => DUDP + Glutaredoxin (oxidized) + H2O in the cytosol. Ribonucleoside-diphosphate reductase (UDP) (glutaredoxin), encoded by k141_63_3 and k141_63_5.
- ATP + Reduced thioredoxin => DATP + H2O + Oxidized thioredoxin in the cytosol. Ribonucleoside triphosphate reductase  ATP (EC 1.17.4.2), encoded by k141_33_14 or k141_43_57 or (k141_33_14 and k141_33_15).
- ATP + Flavodoxin (reduced) - obsolete => DATP + Flavodoxin (oxidized) - obsolete + H2O in the cytosol. Ribonucleoside-triphosphate reductase (ATP) (flavodoxin), encoded by k141_33_14 or (k141_33_14 and k141_33_15).
- GTP + Reduced thioredoxin => DGTP + H2O + Oxidized thioredoxin in the cytosol. Ribonucleoside triphosphate reductase  GTP (EC 1.17.4.2), encoded by k141_33_14 or k141_43_57 or (k141_33_14 and k141_33_15).
- Flavodoxin (reduced) - obsolete + GTP => DGTP + Flavodoxin (oxidized) - obsolete + H2O in the cytosol. Ribonucleoside-triphosphate reductase (GTP) (flavodoxin), encoded by k141_33_14 or (k141_33_14 and k141_33_15).
- ATP + Thymidine => ADP + DTMP + H+ in the cytosol. Thymidine kinase (ATP:thymidine) (EC 2.7.1.145, 2.7.1.21), encoded by k141_46_58.
- H2O + Xanthosine => D-Ribose + Xanthine in the cytosol. Xanthosine hydrolase (EC 3.2.2.1), encoded by k141_24_9.

Subsystem: Nucleotide Salvage Pathway